A KEGG organism pathway
Organism: Brucella abortus 63 75 (Prokaryotes > Bacteria > Alphaproteobacteria > Brucella)
Projected from a reference pathway through KEGG orthologs, so not all of it need apply to this organism.

Reactions:
- Geranylgeranyl diphosphate => Prephytoene diphosphate. 2 Geranylgeranyl diphosphate <=> Diphosphate + Prephytoene diphosphate (R02065, EC 2.5.1.32). Catalysed by 15-cis-phytoene synthase: DK49_661.
- Prephytoene diphosphate => 15-cis-Phytoene. Prephytoene diphosphate <=> Diphosphate + 15-cis-Phytoene (R04218, EC 2.5.1.32). Catalysed by 15-cis-phytoene synthase: DK49_661.
- Prephytoene diphosphate => 15-cis-Phytoene. Prephytoene diphosphate <=> all-trans-Phytoene + Diphosphate (R07270, EC 2.5.1.32). Catalysed by 15-cis-phytoene synthase: DK49_661.

Name of this pathway: Carotenoid biosynthesis - Brucella abortus 63 75
KEGG pathway babt00906
Class: Metabolism > Metabolism of terpenoids and polyketides
